Pathway: Glutathione metabolism - Chlamydia trachomatis D/SotonD5
KEGG pathway ctro00480
Organism: Chlamydia trachomatis D/SotonD5 (Prokaryotes > Bacteria > Chlamydiota > Chlamydia)
Projected from a reference pathway through KEGG orthologs, so not all of it need apply to this organism.
Class: Metabolism > Metabolism of other amino acids

Reactions:
  Cys-Gly => Glycine + L-Cysteine. Cys-Gly + H2O <=> L-Cysteine + Glycine (R00899, EC 3.4.11.1). Catalysed by leucyl aminopeptidase: SOTOND5_00047.
  R-S-Cysteinylglycine => S-Substituted L-cysteine + Glycine. R-S-Cysteinylglycine + H2O <=> S-Substituted L-cysteine + Glycine (R04951, EC 3.4.11.1). Catalysed by leucyl aminopeptidase: SOTOND5_00047.
  NADP+ => NADPH. 6-Phospho-D-gluconate + NADP+ <=> D-Ribulose 5-phosphate + CO2 + NADPH + H+ (R01528, EC 1.1.1.44). Catalysed by 6-phosphogluconate dehydrogenase: SOTOND5_00066.
  NADP+ => NADPH. beta-D-Glucose 6-phosphate + NADP+ <=> D-Glucono-1,5-lactone 6-phosphate + NADPH + H+ (R02736, EC 1.1.1.363, 1.1.1.49). Catalysed by glucose-6-phosphate 1-dehydrogenase: SOTOND5_00190.
